LPL_RA4 (Devlin-Moyer/macaw): Galactose metabolism
Organism: Lactiplantibacillus plantarum WCFS1
23 reactions and 34 genes.

1. UDP-glucose 4-epimerase; (R00291), EC 5.1.3.2
   UDP-glucose <-> UDP-alpha-D-galactose  (system)
   Genes: lp_1189 or lp_0709 or lp_3481 or lp_1200 or lp_2105

2. UDP-alpha-D-galactopyranose furanomutase (R00505), EC 5.4.99.9
   UDP-alpha-D-galactose <-> UDP-alpha-D-galactofuranose  (system)
   Genes: lp_1176 or lp_1219

3. Galactosylglycerol galactohydrolase (R01104), EC 3.2.1.22
   H2O + 3-beta-D-Galactosyl-sn-glycerol <-> Glycerol + D-Galactose  (system)
   Genes: lp_3485

4. 3-O-alpha-D-Galactosyl-1D-myo-inositol galactohydrolase; (R01194), EC 3.2.1.22
   H2O + alpha-D-Galactosyl-(1->3)-1D-myo-inositol <-> D-Galactose + myo-Inositol  (system)
   Genes: lp_3485

5. Epimelibiose galactohydrolase (R01329), EC 3.2.1.22
   H2O + Epimelibiose <-> D-Galactose + D-Mannose  (system)
   Genes: lp_3485

6. Lactose galactohydrolase (R01678), EC 3.2.1.23, 3.2.1.108
   H2O + Lactose <-> D-Galactose + alpha-D-Glucose  (system)
   Genes: lp_3483

7. Melibiitol galactohydrolase (R02926), EC 3.2.1.22
   H2O + Melibiitol <-> D-Galactose + D-Sorbitol  (system)
   Genes: lp_3485

8. D-galactose 1-epimerase; (R10619), EC 5.1.3.3
   D-Galactose <-> alpha-D-Galactose  (system)
   Genes: lp_0826 or lp_3487 or lp_1731

9. ATP:alpha-D-galactose 1-phosphotransferase (R01092), EC 2.7.1.6
   ATP + alpha-D-Galactose <-> ADP + alpha-D-Galactose 1-phosphate  (system)
   Genes: lp_3482

10. ATP:D-tagatose-6-phosphate 1-phosphotransferase (R03236), EC 2.7.1.11, 2.7.1.56, 2.7.1.144
   ATP + D-Tagatose 6-phosphate <-> ADP + D-Tagatose 1,6-bisphosphate  (system)
   Genes: lp_1898 or lp_2096

11. CTP:D-tagatose 6-phosphate 1-phosphotransferase (R03237), EC 2.7.1.11
   CTP + D-Tagatose 6-phosphate <-> CDP + D-Tagatose 1,6-bisphosphate  (system)
   Genes: lp_1898 or lp_2096

12. UTP:D-tagatose 6-phosphate 1-phosphotransferase (R03238), EC 2.7.1.11
   UTP + D-Tagatose 6-phosphate <-> UDP + D-Tagatose 1,6-bisphosphate  (system)
   Genes: lp_1898 or lp_2096

13. ITP:D-tagatose 6-phosphate 1-phosphotransferase (R03239), EC 2.7.1.11
   ITP + D-Tagatose 6-phosphate <-> IDP + D-Tagatose 1,6-bisphosphate  (system)
   Genes: lp_1898 or lp_2096

14. a-galactosidase (stachyose) (R03634), EC 3.2.1.22
   H2O + Stachyose -> D-Galactose + Raffinose  (system)
   Genes: lp_3485

15. Raffinose galactohydrolase (R01103), EC 3.2.1.22
   H2O + Raffinose -> Sucrose + D-Galactose  (system)
   Genes: lp_3485

16. sucrose glucohydrolase (R00801), EC 3.2.1.10, 3.2.1.20, 3.2.1.26, 3.2.1.48
   H2O + Sucrose <-> D-Glucose + D-Fructose  (system)
   Genes: lp_3627 or lp_0174 or lp_3641 or lp_3220 or lp_0193 or lp_0189 or lp_3534 or lp_0187

17. Raffinose fructohydrolase (R02410), EC 3.2.1.26
   H2O + Raffinose -> D-Fructose + Melibiose  (system)
   Genes: lp_0187

18. melibiose galactohydrolase (R01101), EC 3.2.1.22
   H2O + Melibiose -> D-Glucose + D-Galactose  (system)
   Genes: lp_3485

19. Stachyose fructohydrolase (R03635), EC 3.2.1.26
   H2O + Stachyose -> D-Fructose + D-Gal alpha 1->6D-Gal alpha 1->6D-Glucose  (system)
   Genes: lp_0187

20. rxn03838 (R05549), EC 3.2.1.22
   H2O + D-Gal alpha 1->6D-Gal alpha 1->6D-Glucose -> D-Galactose + Melibiose  (system)
   Genes: lp_3485

21. protein-N(pi)-phosphohistidine:galactitol 1-phosphotransferase (R05570), EC 2.7.1.200
   Galactitol + Protein N(pi)-phospho-L-histidine <-> Protein histidine + Galactitol 1-phosphate  (system)
   Genes: lp_3548 or lp_3599 or lp_3547 or lp_3601 or lp_3546

22. protein-N(pi)-phosphohistidine:N-acetyl-D-galactosamine 6-phosphotransferase (R08366), EC 2.7.1.-
   N-Acetyl-D-galactosamine + Protein N(pi)-phospho-L-histidine -> Protein histidine + N-Acetyl-D-galactosamine 6-phosphate  (system)
   Genes: lp_2647 or lp_0586

23. protein-N(pi)-phosphohistidine:D-galactosamine 6-phosphotransferase (R08367), EC 2.7.1.-
   D-Galactosamine + Protein N(pi)-phospho-L-histidine -> Protein histidine + D-Galactosamine 6-phosphate  (system)
   Genes: lp_2647 or lp_0586 or lp_2650 or lp_2649 or lp_2648 or lp_2651

Genes: lp_1189, lp_0709, lp_3481, lp_1200, lp_2105, lp_1176, lp_1219, lp_3627, lp_0174, lp_3641, lp_3220, lp_0193, lp_0189, lp_3534, lp_0187, lp_3482, lp_3485, lp_3483, lp_1898, lp_2096, lp_3548, lp_3599, lp_3547, lp_3601, lp_3546, lp_2647, lp_0586, lp_2650, lp_2649, lp_2648, lp_2651, lp_0826, lp_3487, lp_1731